AGORA2 Helicobacter pylori Sat464: Respiration
Organism: Helicobacter pylori Sat464
7 reactions and 7 genes.
Reactions are grouped by the subsystem they have in other AGORA2 strains.

- ADP [cytoplasm] + 4 H+ [periplasm] + phosphate [cytoplasm] -> ATP [cytoplasm] + H2O [cytoplasm] + 3 H+ [cytoplasm]. ATP synthase (four protons for one ATP), periplasmatic, no gene assigned.
- 2 Ferrocytochrome C + 2 H+ + 0.5 O2 -> 2 Ferricytochrome c + H2O in the cytoplasm. cytochrome-c oxidase (2 protons) (EC 1.9.3.1), encoded by HPSAT_RS00705 or HPSAT_RS00700 or HPSAT_RS00695 or HPSAT_RS00690. MetaNetX MNXR68605.
- 4 H+ [cytoplasm] + Menaquinol 8 [cytoplasm] + 0.5 O2 [cytoplasm] -> H2O [cytoplasm] + 4 H+ [periplasm] + Menaquinone 8 [cytoplasm]. Cytochrome oxidase, proton pump (Menaquinol), periplasmatic, no gene assigned.
- 2 Fe2+ + H+ + NAD+ <-> 2 Fe3+ + NADH in the cytoplasm. Fe2 NAD oxidoreductase, encoded by HPSAT_RS01170. MetaNetX MNXR7459.
- H+ + NADH + Riboflavin -> NAD+ + Reduced riboflavin in the cytoplasm. flavin reductase (NAD) (EC 1.5.1.36, 1.5.1.41), encoded by HPSAT_RS03810. MetaNetX MNXR82867.
- 4.5 H+ [cytoplasm] + NADH [cytoplasm] + Ubiquinone-8 [cytoplasm] -> 3.5 H+ [periplasm] + NAD+ [cytoplasm] + Ubiquinol-8 [cytoplasm]. NADH dehydrogenase (ubiquinone-8 & 3.5 protons), periplasmatic, no gene assigned.
- Glycerol 3-phosphate + Chinone <-> Dihydroxyacetone phosphate + Hydroquinone in the cytoplasm. sn-glycerol 3-phosphate:quinone oxidoreductase, encoded by WP_000401709.1.

Genes: HPSAT_RS00705, HPSAT_RS00700, HPSAT_RS00695, HPSAT_RS00690, HPSAT_RS01170, HPSAT_RS03810, WP_000401709.1